One subsystem of H. lacustris strain nies (asaldivar93/haematococcus_lacustris), a genome-scale metabolic model of an organism or community that the file does not name: 3 reactions and 4 genes.
The model file names no subsystems; reactions are grouped by the subsystem or pathway that their identifiers have in BiGG, VMH, KEGG or MetaCyc, so a group may be only a fragment of its pathway.

1. Acetyl-CoA:acetyl-CoA C-acetyltransferase, EC 2.3.1.9
   Acetoacetyl-CoA + CoA <=> 2 Acetyl-CoA  (glyoxysome)
   Genes: KAJ9520193.1

2. lanosterol,NADPH:oxygen oxidoreductase (14-methyl cleaving)
   Lanosterol + 2 H+ + 3 NADPH + 3 O2 <=> 4,4-Dimethyl-5alpha-cholesta-8,14,24-trien-3beta-ol + Formate + 4 H2O + 3 NADP+  (cytoplasm)
   Genes: KAJ9518461.1

3. lathosterol, NADPH:oxygen 5-oxidoreductase, EC 1.14.21.6
   H+ + Lathosterol + NADPH + O2 => Cholesta-5,7-dien-3beta-ol + 2 H2O + NADP+  (cytoplasm)
   Genes: KAJ9520411.1 or KAJ9520676.1

Subsystem: Cholesterol metabolism